Glutamate metabolism in Mus musculus
Subsystem of RAW264_7 (rutaolta/scientific_python), a genome-scale metabolic model of Mus musculus. It holds 11 reactions and 14 genes.

- 2-Oxoglutarate + L-Alanine ⇌ L-Glutamate + Pyruvate in the cytoplasm. L-alanine transaminase (EC 2.6.1.2), encoded by (Gpt) or (Gpt2).
- ATP + L-Glutamate + Ammonium → ADP + L-Glutamine + H+ + Phosphate in the cytoplasm. Glutamine synthetase (EC 6.3.1.2), encoded by (Glul) or (Lgsn).
- L-Glutamate + H+ → 4-Aminobutanoate + CO2 in the cytoplasm. Glutamate Decarboxylase (EC 4.1.1.15), encoded by (Gad1) or (Gad2) or (Gad1).
- L-Glutamine + H2O → L-Glutamate + Ammonium in the mitochondrion. Glutaminase (mitochondrial) (EC 1.4.1.13, 1.4.7.1, 3.5.1.2), encoded by (Gls) or (Gls2) or (Gls2).
- 4-Aminobutanoate + 2-Oxoglutarate ⇌ L-Glutamate + Succinic semialdehyde in the mitochondrion. 4-aminobutyrate transaminase, reversible (mitochondrial) (EC 2.6.1.19), encoded by (Abat) or (Abat).
- L-Glutamate + H2O + NAD+ ⇌ 2-Oxoglutarate + H+ + NADH + Ammonium in the mitochondrion. GLUDxm, encoded by (S0001) or (Glud1).
- L-Glutamate + H2O + NADP+ ⇌ 2-Oxoglutarate + H+ + NADPH + Ammonium in the mitochondrion. Glutamate dehydrogenase (NADP), mitochondrial (EC 1.4.1.13, 1.4.1.3, 1.4.1.4), encoded by (S0001) or (Glud1).
- H2O + NAD+ + Succinic semialdehyde → 2 H+ + NADH + Succinate in the mitochondrion. Succinate-semialdehyde:NAD+ oxidoreductase, mitochondria (EC 1.2.1.16, 1.2.1.24), encoded by (Aldh5a1) or (Aldh5a1).
- Oxidized glutathione + H+ + NADPH → 2 Reduced glutathione + NADP+ in the cytoplasm. GTHO, encoded by Gsr.
- Oxidized glutathione + H+ + NADPH → 2 Reduced glutathione + NADP+ in the mitochondrion. Glutathione oxidoreductase (EC 1.8.1.7), encoded by Gsr.
- 1-Pyrroline-5-carboxylate + 2 H2O + NAD+ → L-Glutamate + H+ + NADH in the mitochondrion. 1 pyrroline 5 carboxylate dehydrogenase  mitochondrial (EC 1.2.1.88, 1.5.1.12), encoded by (Aldh4a1) or (Aldh4a1).